One subsystem of ASYN (opencobra/COBRA.papers), a genome-scale metabolic model of Homo sapiens: 670 reactions and 221 genes (part 2 of 4).

reaction | equation | compartment | EC | gene rule | PMID
Major Facilitator (Mfs) Tcdb:2.A.1.13.1 | Butyrate [cytosol] + Pyruvate [extracellular space] <=> Pyruvate [cytosol] + Butyrate [extracellular space] | several | - | SLC16A1 | 12739169
Major Facilitator (Mfs) Tcdb:2.A.1.13.1 | 2-Oxoglutarate [extracellular space] + Butyrate [cytosol] <=> 2-Oxoglutarate [cytosol] + Butyrate [extracellular space] | several | - | SLC16A1 | 12739169
Major Facilitator (Mfs) Tcdb:2.A.1.13.1 | 2-Oxoglutarate [extracellular space] + Formate [cytosol] <=> 2-Oxoglutarate [cytosol] + Formate [extracellular space] | several | - | SLC16A1 | 12739169
Major Facilitator (Mfs) Tcdb:2.A.1.13.1 | Propionate [cytosol] + 2-Oxoglutarate [extracellular space] <=> 2-Oxoglutarate [cytosol] + Propionate [extracellular space] | several | - | SLC16A1 | 12739169
Major Facilitator (Mfs) Tcdb:2.A.1.13.1 | 2-Oxoglutarate [extracellular space] + (S)-Lactate [cytosol] <=> 2-Oxoglutarate [cytosol] + (S)-Lactate [extracellular space] | several | - | SLC16A1 | 12739169
Major Facilitator (Mfs) Tcdb:2.A.1.13.1 | 2-Oxoglutarate [extracellular space] + All-Trans-Retinoate [cytosol] <=> 2-Oxoglutarate [cytosol] + All-Trans-Retinoate [extracellular space] | several | - | SLC16A1 | 12739169
Transport of 2-Oxoadipate by Alpha-Ketoglutarate Antiport | 2-Oxoadipate [cytosol] + 2-Oxoglutarate [extracellular space] <=> 2-Oxoglutarate [cytosol] + 2-Oxoadipate [extracellular space] | several | - | - | -
Retinoic Acid Transport | All-Trans-Retinoate [cytosol] <=> All-Trans-Retinoate [extracellular space] | several | - | - | 8630327
Major Facilitator (Mfs) Tcdb:2.A.1.13.1 | All-Trans-Retinoate [cytosol] + Pyruvate [extracellular space] <=> Pyruvate [cytosol] + All-Trans-Retinoate [extracellular space] | several | - | SLC16A1 | 12739169
Major Facilitator (Mfs) Tcdb:2.A.1.13.1 | Formate [cytosol] + Pyruvate [extracellular space] <=> Pyruvate [cytosol] + Formate [extracellular space] | several | - | SLC16A1 | 12739169
Major Facilitator (Mfs) Tcdb:2.A.1.13.1 | Propionate [cytosol] + Formate [extracellular space] <=> Formate [cytosol] + Propionate [extracellular space] | several | - | SLC16A1 | 12739169
Major Facilitator (Mfs) Tcdb:2.A.1.13.1 | Formate [extracellular space] + (S)-Lactate [cytosol] <=> Formate [cytosol] + (S)-Lactate [extracellular space] | several | - | SLC16A1 | 12739169
Major Facilitator (Mfs) Tcdb:2.A.1.13.1 | Butyrate [cytosol] + Formate [extracellular space] <=> Formate [cytosol] + Butyrate [extracellular space] | several | - | SLC16A1 | 12739169
Major Facilitator (Mfs) Tcdb:2.A.1.13.1 | Butyrate [cytosol] + Propionate [extracellular space] <=> Propionate [cytosol] + Butyrate [extracellular space] | several | - | SLC16A1 | 12739169
Major Facilitator (Mfs) Tcdb:2.A.1.13.1 | Butyrate [cytosol] + (S)-Lactate [extracellular space] <=> (S)-Lactate [cytosol] + Butyrate [extracellular space] | several | - | SLC16A1 | 12739169
Major Facilitator (Mfs) Tcdb:2.A.1.13.1 | All-Trans-Retinoate [cytosol] + Butyrate [extracellular space] <=> Butyrate [cytosol] + All-Trans-Retinoate [extracellular space] | several | - | SLC16A1 | 12739169
Major Facilitator (Mfs) Tcdb:2.A.1.13.1 | (R)-3-Hydroxybutyrate [cytosol] + Butyrate [extracellular space] <=> (R)-3-Hydroxybutyrate [extracellular space] + Butyrate [cytosol] | several | - | SLC16A1 | 12739169
Major Facilitator (Mfs) Tcdb:2.A.1.13.1 | (R)-3-Hydroxybutyrate [cytosol] + (S)-Lactate [extracellular space] <=> (R)-3-Hydroxybutyrate [extracellular space] + (S)-Lactate [cytosol] | several | - | SLC16A1 | 12739169
Major Facilitator (Mfs) Tcdb:2.A.1.13.1 | (R)-3-Hydroxybutyrate [cytosol] + All-Trans-Retinoate [extracellular space] <=> (R)-3-Hydroxybutyrate [extracellular space] + All-Trans-Retinoate [cytosol] | several | - | SLC16A1 | 12739169
Major Facilitator (Mfs) Tcdb:2.A.1.13.1 | Formate [extracellular space] + All-Trans-Retinoate [cytosol] <=> Formate [cytosol] + All-Trans-Retinoate [extracellular space] | several | - | SLC16A1 | 12739169
Major Facilitator (Mfs) Tcdb:2.A.1.13.1 | All-Trans-Retinoate [cytosol] + Propionate [extracellular space] <=> Propionate [cytosol] + All-Trans-Retinoate [extracellular space] | several | - | SLC16A1 | 12739169
Major Facilitator (Mfs) Tcdb:2.A.1.13.1 | Propionate [cytosol] + Pyruvate [extracellular space] <=> Pyruvate [cytosol] + Propionate [extracellular space] | several | - | SLC16A1 | 12739169
Propionate Transport, Diffusion | Propionate [extracellular space] => Propionate [cytosol] | several | - | - | 8135845
Major Facilitator (Mfs) Tcdb:2.A.1.13.1 | (S)-Lactate [cytosol] + Propionate [extracellular space] <=> Propionate [cytosol] + (S)-Lactate [extracellular space] | several | - | SLC16A1 | 12739169
Major Facilitator (Mfs) Tcdb:2.A.1.13.1 | (S)-Lactate [cytosol] + Pyruvate [extracellular space] <=> Pyruvate [cytosol] + (S)-Lactate [extracellular space] | several | - | SLC16A1 | 12739169
Major Facilitator (Mfs) Tcdb:2.A.1.13.1 | All-Trans-Retinoate [cytosol] + (S)-Lactate [extracellular space] <=> All-Trans-Retinoate [extracellular space] + (S)-Lactate [cytosol] | several | - | SLC16A1 | 12739169
L-Lactate Reversible Transport via Proton Symport | Proton [extracellular space] + (S)-Lactate [extracellular space] <=> Proton [cytosol] + (S)-Lactate [cytosol] | several | - | SLC16A7 or SLC16A8 or SLC16A1 or SLC16A3 or BSG | 10493836, 10510291, 11101640, 11827462, 12739169, 7835905, 8476015, 9425115, 9508842, 9649795, 9786900, 9824713
Pyruvate Transport by Smct1 | Sodium [extracellular space] + Pyruvate [extracellular space] <=> Pyruvate [cytosol] + Sodium [cytosol] | several | - | SLC5A8 | -
Transport of Pyruvate Reversible via Proton Symport | Proton [extracellular space] + Pyruvate [extracellular space] <=> Proton [cytosol] + Pyruvate [cytosol] | several | - | SLC16A3 or SLC16A7 or SLC16A1 | 10510291, 11101640, 12739169, 7835905, 8476015, 9425115, 9508842, 9649795, 9786900, 9824713
Butyrate Transport via Proton Symport, Reversible | Proton [extracellular space] + Butyrate [extracellular space] <=> Proton [cytosol] + Butyrate [cytosol] | several | - | SLC16A1 | 10510291, 11827462, 12739169, 7835905, 8476015, 9508842, 9649795, 9824713
HMR_0155 | Butyrate [extracellular space] <=> Butyrate [cytosol] | several | - | SLC27A6 or FABP3 or SLC27A1 or CD36 or SLC27A3 or FABP2 or FABP1 or FABP7 or FABP5 or SLC27A4 or FABP6 or FABP4 or FABP12 or FABP9 | -
HMR 9593 | 2 Sodium [extracellular space] + Chloride [extracellular space] + L-Histidine [extracellular space] => 2 Sodium [cytosol] + Chloride [cytosol] + L-Histidine [cytosol] | several | - | SLC6A14 or SLC6A9 | -
Y+Lat2 Utilized Transport | L-Lysine [extracellular space] + L-Histidine [cytosol] <=> L-Lysine [cytosol] + L-Histidine [extracellular space] | several | - | SLC7A6 | 14770309, 14770310
L-Histidine Transport in via Sodium Symport | Sodium [extracellular space] + L-Histidine [extracellular space] => Sodium [cytosol] + L-Histidine [cytosol] | several | - | SLC6A14 or SLC38A2 | 10747860, 10930503
Y+Lat2 Utilized Transport | L-Arginine [extracellular space] + L-Histidine [cytosol] <=> L-Arginine [cytosol] + L-Histidine [extracellular space] | several | - | SLC7A6 | 14770309, 14770310
Y+Lat2 Utilized Transport | L-Arginine [extracellular space] + L-Citrulline [cytosol] <=> L-Arginine [cytosol] + L-Citrulline [extracellular space] | several | - | SLC7A6 | 14770309, 14770310
Y+Lat2 Utilized Transport | Sodium [extracellular space] + Glycine [extracellular space] + L-Arginine [cytosol] => Sodium [cytosol] + Glycine [cytosol] + L-Arginine [extracellular space] | several | - | SLC7A6 | 14770309, 14770310
Arginine/Lysine Exchanger (Arg In) | L-Lysine [cytosol] + L-Arginine [extracellular space] => L-Lysine [extracellular space] + L-Arginine [cytosol] | several | - | SLC7A6 and SLC3A2 | 14770310
Y+Lat2 Utilized Transport | Sodium [extracellular space] + L-Arginine [cytosol] + L-Proline [extracellular space] => Sodium [cytosol] + L-Arginine [extracellular space] + L-Proline [cytosol] | several | - | SLC7A6 | 14770309, 14770310
Amino Acid-Polyamine-Organocation (Apc) Tcdb:2.A.3.8.15 | Glycine [cytosol] + L-Arginine [extracellular space] => Glycine [extracellular space] + L-Arginine [cytosol] | several | - | SLC7A9 | 14770309, 14770310
Transport of Leucine by Y+Lat1 Or Y+Lat2 with Symporter of H | Proton [extracellular space] + L-Arginine [cytosol] + L-Leucine [extracellular space] => Proton [cytosol] + L-Arginine [extracellular space] + L-Leucine [cytosol] | several | - | (SLC3A2 and SLC7A6) or (SLC7A7 and SLC3A2) | 11546643, 18195088
Amino Acid-Polyamine-Organocation (Apc) Tcdb:2.A.3.8.15 | L-Threonine [cytosol] + L-Arginine [extracellular space] => L-Threonine [extracellular space] + L-Arginine [cytosol] | several | - | SLC7A9 | 14770309, 14770310
L-Arginine Transport via Diffusion | L-Arginine [extracellular space] <=> L-Arginine [cytosol] | several | - | SLC7A1 or SLC7A2 or SLC7A3 | 21749716
Y+Lat2 Utilized Transport | Ornithine [cytosol] + L-Arginine [extracellular space] <=> L-Arginine [cytosol] + Ornithine [extracellular space] | several | - | SLC7A6 | 14770309, 14770310
Ornithine Transport via Diffusion (Extracellular to Cytosol) | Ornithine [extracellular space] => Ornithine [cytosol] | several | - | SLC7A2 or SLC7A1 or SLC7A3 | 11591158, 11891586, 12049641, 1348489, 14770310, 7534987, 8954799
Amino Acid-Polyamine-Organocation (Apc) Tcdb:2.A.3.8.15 | L-Citrulline [cytosol] + Ornithine [extracellular space] <=> Ornithine [cytosol] + L-Citrulline [extracellular space] | several | - | SLC7A9 | 14770309, 14770310
Y+Lat2 Utilized Transport | L-Lysine [extracellular space] + L-Citrulline [cytosol] <=> L-Lysine [cytosol] + L-Citrulline [extracellular space] | several | - | SLC7A6 | 14770309, 14770310
Y+Lat2 Utilized Transport | L-Citrulline [cytosol] + L-Histidine [extracellular space] <=> L-Histidine [cytosol] + L-Citrulline [extracellular space] | several | - | SLC7A6 | 14770309, 14770310
Amino Acid-Polyamine-Organocation (Apc) Tcdb:2.A.3.8.15 | L-Alanine [cytosol] + L-Citrulline [extracellular space] => L-Alanine [extracellular space] + L-Citrulline [cytosol] | several | - | SLC7A9 | 14770309, 14770310
L-Alanine/Glutamine Reversible Antiport | L-Alanine [extracellular space] + L-Glutamine [cytosol] <=> L-Alanine [cytosol] + L-Glutamine [extracellular space] | several | - | SLC3A2 and SLC7A10 | 10734121, 10863037, 14770310
L-Alanine/Glycine Reversible Antiport | L-Alanine [extracellular space] + Glycine [cytosol] <=> L-Alanine [cytosol] + Glycine [extracellular space] | several | - | SLC7A10 and SLC3A2 | 10734121, 10863037, 14770310
L-Alanine/L-Cysteine Na-Dependent Exchange (Cys-L In) | Sodium [extracellular space] + L-Alanine [cytosol] + L-Cysteine [extracellular space] => Sodium [cytosol] + L-Alanine [extracellular space] + L-Cysteine [cytosol] | several | - | SLC1A4 or SLC1A5 | 14530974
Alanine-Sodium Symporter | Sodium [extracellular space] + L-Alanine [extracellular space] => Sodium [cytosol] + L-Alanine [cytosol] | several | - | SLC38A2 or SLC7A2 or SLC6A14 or SLC7A1 or SLC38A1 or SLC38A4 or SLC7A3 or (SLC6A19 and CLTRN) or (SLC6A19 and ACE2) | 10747860, 10891391, 10930503, 11325958, 11342143, 11414754, 11591158, 11891586, 12049641, 1348489, 14770310, 7534987, 8954799
L-Alanine/L-Threonine Na-Dependent Exchange (Thr-L In) | Sodium [extracellular space] + L-Alanine [cytosol] + L-Threonine [extracellular space] => Sodium [cytosol] + L-Alanine [extracellular space] + L-Threonine [cytosol] | several | - | SLC1A4 or SLC1A5 | 14530974
Amino Acid-Polyamine-Organocation (Apc) Tcdb:2.A.3.8.1 | L-Alanine [extracellular space] + L-Serine [cytosol] <=> L-Alanine [cytosol] + L-Serine [extracellular space] | several | - | SLC7A5 | 14770309, 14770310
Amino Acid-Polyamine-Organocation (Apc) Tcdb:2.A.3.8.1 | L-Alanine [extracellular space] + L-Methionine [cytosol] <=> L-Alanine [cytosol] + L-Methionine [extracellular space] | several | - | SLC7A5 | 14770309, 14770310
Amino Acid-Polyamine-Organocation (Apc) Tcdb:2.A.3.8.1 | L-Alanine [extracellular space] + L-Tryptophan [cytosol] <=> L-Alanine [cytosol] + L-Tryptophan [extracellular space] | several | - | SLC7A5 | 14770309, 14770310
Amino Acid-Polyamine-Organocation (Apc) Tcdb:2.A.3.8.1 | L-Alanine [extracellular space] + L-Phenylalanine [cytosol] <=> L-Alanine [cytosol] + L-Phenylalanine [extracellular space] | several | - | SLC7A5 | 14770309, 14770310
Amino Acid-Polyamine-Organocation (Apc) Tcdb:2.A.3.8.1 | L-Alanine [extracellular space] + L-Tyrosine [cytosol] <=> L-Alanine [cytosol] + L-Tyrosine [extracellular space] | several | - | SLC7A5 | 14770309, 14770310
Amino Acid-Polyamine-Organocation (Apc) Tcdb:2.A.3.8.1 | L-Alanine [extracellular space] + L-Cysteine [cytosol] <=> L-Alanine [cytosol] + L-Cysteine [extracellular space] | several | - | SLC7A5 | 14770309, 14770310
Amino Acid-Polyamine-Organocation (Apc) Tcdb:2.A.3.8.1 | L-Alanine [extracellular space] + L-Leucine [cytosol] <=> L-Alanine [cytosol] + L-Leucine [extracellular space] | several | - | SLC7A5 | 14770309, 14770310
Amino Acid-Polyamine-Organocation (Apc) Tcdb:2.A.3.8.1 | L-Alanine [extracellular space] + L-Proline [cytosol] <=> L-Alanine [cytosol] + L-Proline [extracellular space] | several | - | SLC7A5 | 14770309, 14770310
Amino Acid-Polyamine-Organocation (Apc) Tcdb:2.A.3.8.1 | L-Alanine [extracellular space] + L-Asparagine [cytosol] <=> L-Alanine [cytosol] + L-Asparagine [extracellular space] | several | - | SLC7A5 | 14770309, 14770310
Amino Acid-Polyamine-Organocation (Apc) Tcdb:2.A.3.8.1 | L-Alanine [extracellular space] + L-Valine [cytosol] <=> L-Alanine [cytosol] + L-Valine [extracellular space] | several | - | SLC7A5 | 14770309, 14770310
Amino Acid-Polyamine-Organocation (Apc) Tcdb:2.A.3.8.1 | L-Alanine [extracellular space] + L-Threonine [cytosol] <=> L-Alanine [cytosol] + L-Threonine [extracellular space] | several | - | SLC7A5 | 14770309, 14770310
Amino Acid-Polyamine-Organocation (Apc) Tcdb:2.A.3.8.1 | L-Alanine [extracellular space] + L-Homoserine [cytosol] <=> L-Alanine [cytosol] + L-Homoserine [extracellular space] | several | - | SLC7A5 | 14770309, 14770310
Amino Acid-Polyamine-Organocation (Apc) Tcdb:2.A.3.8.1 | L-Alanine [extracellular space] + L-Isoleucine [cytosol] <=> L-Alanine [cytosol] + L-Isoleucine [extracellular space] | several | - | SLC7A5 | 14770309, 14770310
Amino Acid-Polyamine-Organocation (Apc) Tcdb:2.A.3.8.15 | L-Alanine [cytosol] + L-Lysine [extracellular space] => L-Alanine [extracellular space] + L-Lysine [cytosol] | several | - | SLC7A9 | 14770309, 14770310
Transport of Hydroxy-Proline | Sodium [extracellular space] + L-Alanine [extracellular space] + Trans-4-Hydroxy-L-Proline [cytosol] => Sodium [cytosol] + L-Alanine [cytosol] + Trans-4-Hydroxy-L-Proline [extracellular space] | several | - | SLC1A4 | 14502423, 17475673
Hydrolysis of Alanylalanine | Water + D-Alanyl-D-Alanine <=> 2 L-Alanine | cytosol | - | CNDP1 or CNDP2 | 6993048, 4919261, 20178671, 12473676
Transport of Alanine via Pat4 | L-Alanine [extracellular space] <=> L-Alanine [cytosol] | several | - | SLC36A4 | -
L-Alanine Reversible Transport via Proton Symport | Proton [extracellular space] + L-Alanine [extracellular space] <=> Proton [cytosol] + L-Alanine [cytosol] | several | - | SLC36A2 or SLC36A1 | 11390972, 11959859
Y+Lat2 Utilized Transport | Ornithine [cytosol] + L-Lysine [extracellular space] <=> L-Lysine [cytosol] + Ornithine [extracellular space] | several | - | SLC7A6 | 14770309, 14770310
Y+Lat2 Utilized Transport | Sodium [extracellular space] + L-Lysine [cytosol] + L-Tyrosine [extracellular space] => Sodium [cytosol] + L-Lysine [extracellular space] + L-Tyrosine [cytosol] | several | - | SLC7A6 | 14770309, 14770310
Transport of L-Lysine  via Sodium Symport | Sodium [extracellular space] + L-Lysine [extracellular space] => Sodium [cytosol] + L-Lysine [cytosol] | several | - | SLC6A14 or SLC22A5 | 11133652, 12719981
Y+Lat2 Utilized Transport | Sodium [extracellular space] + L-Lysine [cytosol] + L-Proline [extracellular space] => Sodium [cytosol] + L-Lysine [extracellular space] + L-Proline [cytosol] | several | - | SLC7A6 | 14770309, 14770310
Transport of L-Lysine via Diffusion | L-Lysine [extracellular space] => L-Lysine [cytosol] | several | - | SLC7A1 or SLC7A2 or SLC38A4 or SLC7A3 | 11342143, 11414754, 11591158, 11891586, 12049641, 1348489, 14770310, 7534987, 8954799
Y+Lat2 Utilized Transport | Sodium [extracellular space] + L-Asparagine [extracellular space] + L-Lysine [cytosol] => Sodium [cytosol] + L-Asparagine [cytosol] + L-Lysine [extracellular space] | several | - | SLC7A6 | 14770309, 14770310
Amino Acid-Polyamine-Organocation (Apc) Tcdb:2.A.3.8.1 | L-Asparagine [cytosol] + Glycine [extracellular space] <=> L-Asparagine [extracellular space] + Glycine [cytosol] | several | - | SLC7A5 | 14770309, 14770310
L-Asparagine Transport in via Sodium Symport | Sodium [extracellular space] + L-Asparagine [extracellular space] => Sodium [cytosol] + L-Asparagine [cytosol] | several | - | SLC38A1 or SLC6A14 or SLC38A2 or SLC38A4 or (SLC6A19 and CLTRN) or (SLC6A19 and ACE2) | 10747860, 10891391, 10930503, 11325958, 11342143, 11414754
Amino Acid-Polyamine-Organocation (Apc) Tcdb:2.A.3.8.1 | L-Asparagine [cytosol] + L-Glutamine [extracellular space] <=> L-Asparagine [extracellular space] + L-Glutamine [cytosol] | several | - | SLC7A5 | 14770309, 14770310
Amino Acid-Polyamine-Organocation (Apc) Tcdb:2.A.3.8.1 | L-Asparagine [cytosol] + L-Serine [extracellular space] <=> L-Asparagine [extracellular space] + L-Serine [cytosol] | several | - | SLC7A5 | 14770309, 14770310
Amino Acid-Polyamine-Organocation (Apc) Tcdb:2.A.3.8.1 | L-Asparagine [cytosol] + L-Methionine [extracellular space] <=> L-Asparagine [extracellular space] + L-Methionine [cytosol] | several | - | SLC7A5 | 14770309, 14770310
Amino Acid-Polyamine-Organocation (Apc) Tcdb:2.A.3.8.1 | L-Asparagine [cytosol] + L-Tryptophan [extracellular space] <=> L-Asparagine [extracellular space] + L-Tryptophan [cytosol] | several | - | SLC7A5 | 14770309, 14770310
Amino Acid-Polyamine-Organocation (Apc) Tcdb:2.A.3.8.1 | L-Asparagine [cytosol] + L-Phenylalanine [extracellular space] <=> L-Asparagine [extracellular space] + L-Phenylalanine [cytosol] | several | - | SLC7A5 | 14770309, 14770310
Amino Acid-Polyamine-Organocation (Apc) Tcdb:2.A.3.8.1 | L-Asparagine [cytosol] + L-Tyrosine [extracellular space] <=> L-Asparagine [extracellular space] + L-Tyrosine [cytosol] | several | - | SLC7A5 | 14770309, 14770310
Amino Acid-Polyamine-Organocation (Apc) Tcdb:2.A.3.8.1 | L-Asparagine [cytosol] + L-Cysteine [extracellular space] <=> L-Asparagine [extracellular space] + L-Cysteine [cytosol] | several | - | SLC7A5 | 14770309, 14770310
Amino Acid-Polyamine-Organocation (Apc) Tcdb:2.A.3.8.1 | L-Asparagine [cytosol] + L-Leucine [extracellular space] <=> L-Asparagine [extracellular space] + L-Leucine [cytosol] | several | - | SLC7A5 | 14770309, 14770310
Amino Acid-Polyamine-Organocation (Apc) Tcdb:2.A.3.8.1 | L-Asparagine [cytosol] + L-Proline [extracellular space] <=> L-Asparagine [extracellular space] + L-Proline [cytosol] | several | - | SLC7A5 | 14770309, 14770310
Amino Acid-Polyamine-Organocation (Apc) Tcdb:2.A.3.8.1 | L-Asparagine [extracellular space] + L-Valine [cytosol] <=> L-Asparagine [cytosol] + L-Valine [extracellular space] | several | - | SLC7A5 | 14770309, 14770310
Amino Acid-Polyamine-Organocation (Apc) Tcdb:2.A.3.8.1 | L-Asparagine [extracellular space] + L-Threonine [cytosol] <=> L-Asparagine [cytosol] + L-Threonine [extracellular space] | several | - | SLC7A5 | 14770309, 14770310
Amino Acid-Polyamine-Organocation (Apc) Tcdb:2.A.3.8.1 | L-Asparagine [extracellular space] + L-Homoserine [cytosol] <=> L-Asparagine [cytosol] + L-Homoserine [extracellular space] | several | - | SLC7A5 | 14770309, 14770310
Amino Acid-Polyamine-Organocation (Apc) Tcdb:2.A.3.8.1 | L-Asparagine [extracellular space] + L-Isoleucine [cytosol] <=> L-Asparagine [cytosol] + L-Isoleucine [extracellular space] | several | - | SLC7A5 | 14770309, 14770310
Y+Lat2 Utilized Transport | Sodium [extracellular space] + L-Asparagine [cytosol] + L-Proline [extracellular space] => Sodium [cytosol] + L-Asparagine [extracellular space] + L-Proline [cytosol] | several | - | SLC7A6 | 14770309, 14770310
Major Facilitator (Mfs) Tcdb:2.A.1.44.1 | L-Asparagine [extracellular space] <=> L-Asparagine [cytosol] | several | - | SLC43A1 | 10049700, 10574970, 11389679, 11557028, 11564694, 12824232, 12930836, 14574404, 16288981, 911815
Y+Lat2 Utilized Transport | Sodium [extracellular space] + L-Asparagine [cytosol] + L-Valine [extracellular space] => Sodium [cytosol] + L-Asparagine [extracellular space] + L-Valine [cytosol] | several | - | SLC7A6 | 14770309, 14770310
L-Valine Transport via Diffusion (Extracellular to Cytosol) | L-Valine [extracellular space] <=> L-Valine [cytosol] | several | - | SLC43A1 or SLC43A2 | 12930836, 14624363, 15659399
Amino Acid-Polyamine-Organocation (Apc) Tcdb:2.A.3.8.1 | Glycine [extracellular space] + L-Valine [cytosol] <=> Glycine [cytosol] + L-Valine [extracellular space] | several | - | SLC7A5 | 14770309, 14770310
D-Alanine/Glycine Reversible Antiport | D-Alanine [extracellular space] + Glycine [cytosol] <=> D-Alanine [cytosol] + Glycine [extracellular space] | several | - | SLC7A10 and SLC3A2 | 10734121, 10863037, 14770310
L-Alanine/Glutamine Reversible Antiport | D-Alanine [extracellular space] + L-Glutamine [cytosol] <=> D-Alanine [cytosol] + L-Glutamine [extracellular space] | several | - | SLC7A10 and SLC3A2 | 10734121, 10863037, 14770310
D-Alanine Transport via Proton Symport | Proton [extracellular space] + D-Alanine [extracellular space] <=> Proton [cytosol] + D-Alanine [cytosol] | several | - | SLC36A1 | 11390972, 11959859
L-Cysteine/L-Glutamine Reversible Exchanger | L-Cysteine [extracellular space] + L-Glutamine [cytosol] <=> L-Cysteine [cytosol] + L-Glutamine [extracellular space] | several | - | (SLC3A2 and SLC7A10) or (SLC7A5 and SLC3A2) | 10734121, 10863037, 14770310
L-Cysteine/Glycine Reversible Exchanger | L-Cysteine [cytosol] + Glycine [extracellular space] <=> L-Cysteine [extracellular space] + Glycine [cytosol] | several | - | (SLC3A2 and SLC7A8) or (SLC3A2 and SLC7A8) or (SLC7A10 and SLC3A2) | 10734121, 10863037, 14770310
Transport of L-Cysteine   via Sodium Symport, Reversible | Sodium [extracellular space] + L-Cysteine [extracellular space] => Sodium [cytosol] + L-Cysteine [cytosol] | several | - | SLC6A14 or SLC38A2 or (SLC6A19 and CLTRN) or (SLC6A19 and ACE2) | 11133652, 12719981
Transport of L-Cysteine  via Diffusion | L-Cysteine [extracellular space] <=> L-Cysteine [cytosol] | several | - | SLC43A2 | 14624363, 15659399
Amino Acid-Polyamine-Organocation (Apc) Tcdb:2.A.3.8.1 | L-Cysteine [cytosol] + L-Serine [extracellular space] <=> L-Cysteine [extracellular space] + L-Serine [cytosol] | several | - | SLC7A5 | 14770309, 14770310
Amino Acid-Polyamine-Organocation (Apc) Tcdb:2.A.3.8.1 | L-Cysteine [cytosol] + L-Methionine [extracellular space] <=> L-Cysteine [extracellular space] + L-Methionine [cytosol] | several | - | SLC7A5 | 14770309, 14770310
Amino Acid-Polyamine-Organocation (Apc) Tcdb:2.A.3.8.1 | L-Cysteine [cytosol] + L-Tryptophan [extracellular space] <=> L-Cysteine [extracellular space] + L-Tryptophan [cytosol] | several | - | SLC7A5 | 14770309, 14770310
Amino Acid-Polyamine-Organocation (Apc) Tcdb:2.A.3.8.1 | L-Cysteine [cytosol] + L-Phenylalanine [extracellular space] <=> L-Cysteine [extracellular space] + L-Phenylalanine [cytosol] | several | - | SLC7A5 | 14770309, 14770310
Amino Acid-Polyamine-Organocation (Apc) Tcdb:2.A.3.8.1 | L-Cysteine [cytosol] + L-Tyrosine [extracellular space] <=> L-Cysteine [extracellular space] + L-Tyrosine [cytosol] | several | - | SLC7A5 | 14770309, 14770310
Amino Acid-Polyamine-Organocation (Apc) Tcdb:2.A.3.8.1 | L-Cysteine [extracellular space] + L-Leucine [cytosol] <=> L-Cysteine [cytosol] + L-Leucine [extracellular space] | several | - | SLC7A5 | 14770309, 14770310
Amino Acid-Polyamine-Organocation (Apc) Tcdb:2.A.3.8.1 | L-Cysteine [extracellular space] + L-Proline [cytosol] <=> L-Cysteine [cytosol] + L-Proline [extracellular space] | several | - | SLC7A5 | 14770309, 14770310
Amino Acid-Polyamine-Organocation (Apc) Tcdb:2.A.3.8.1 | L-Cysteine [extracellular space] + L-Valine [cytosol] <=> L-Cysteine [cytosol] + L-Valine [extracellular space] | several | - | SLC7A5 | 14770309, 14770310
Amino Acid-Polyamine-Organocation (Apc) Tcdb:2.A.3.8.1 | L-Cysteine [extracellular space] + L-Threonine [cytosol] <=> L-Cysteine [cytosol] + L-Threonine [extracellular space] | several | - | SLC7A5 | 14770309, 14770310
Amino Acid-Polyamine-Organocation (Apc) Tcdb:2.A.3.8.1 | L-Cysteine [extracellular space] + L-Homoserine [cytosol] <=> L-Cysteine [cytosol] + L-Homoserine [extracellular space] | several | - | SLC7A5 | 14770309, 14770310
Amino Acid-Polyamine-Organocation (Apc) Tcdb:2.A.3.8.1 | L-Cysteine [extracellular space] + L-Isoleucine [cytosol] <=> L-Cysteine [cytosol] + L-Isoleucine [extracellular space] | several | - | SLC7A5 | 14770309, 14770310
Amino Acid-Polyamine-Organocation (Apc) Tcdb:2.A.3.8.15 | L-Cysteine [cytosol] + L-Histidine [extracellular space] => L-Cysteine [extracellular space] + L-Histidine [cytosol] | several | - | SLC7A9 | 14770309, 14770310
Y+Lat2 Utilized Transport | L-Histidine [cytosol] + Ornithine [extracellular space] <=> Ornithine [cytosol] + L-Histidine [extracellular space] | several | - | SLC7A6 | 14770309, 14770310
L-Histidine Transport via Diffusion (Extracellular to Cytosol) | L-Histidine [extracellular space] => L-Histidine [cytosol] | several | - | SLC38A4 | 11342143, 11414754
Amino Acid-Polyamine-Organocation (Apc) Tcdb:2.A.3.8.15 | Glycine [cytosol] + L-Histidine [extracellular space] => Glycine [extracellular space] + L-Histidine [cytosol] | several | - | SLC7A9 | 14770309, 14770310
Transport of Glycine  via Sodium Symport | Sodium [extracellular space] + Glycine [extracellular space] => Sodium [cytosol] + Glycine [cytosol] | several | - | SLC38A1 or SLC6A14 or SLC38A2 or SLC38A4 or (SLC6A19 and CLTRN) or (SLC6A19 and ACE2) | 10747860, 10891391, 10930503, 11325958, 11342143, 11414754
D-Serine/Glycine Reversible Antiport | Glycine [cytosol] + D-Serine [extracellular space] <=> Glycine [extracellular space] + D-Serine [cytosol] | several | - | SLC7A10 and SLC3A2 | 10734121, 10863037, 14770310
L-Serine/Glycine Reversible Antiport | Glycine [cytosol] + L-Serine [extracellular space] <=> Glycine [extracellular space] + L-Serine [cytosol] | several | - | SLC7A10 and SLC3A2 | 10734121, 10863037, 14770310
L-Threonine/Glycine Reversible Antiport | Glycine [cytosol] + L-Threonine [extracellular space] <=> Glycine [extracellular space] + L-Threonine [cytosol] | several | - | SLC7A10 and SLC3A2 | 10734121, 10863037, 14770310
Amino Acid-Polyamine-Organocation (Apc) Tcdb:2.A.3.8.1 | L-Glutamine [cytosol] + Glycine [extracellular space] <=> L-Glutamine [extracellular space] + Glycine [cytosol] | several | - | SLC7A5 | 14770309, 14770310
D-Serine/Glutamine Reversible Antiport | L-Glutamine [cytosol] + D-Serine [extracellular space] <=> L-Glutamine [extracellular space] + D-Serine [cytosol] | several | - | SLC7A10 and SLC3A2 | 10734121, 10863037, 14770310
L-Serine/Glutamine Reversible Antiport | L-Glutamine [cytosol] + L-Serine [extracellular space] <=> L-Glutamine [extracellular space] + L-Serine [cytosol] | several | - | SLC7A10 and SLC3A2 | 10734121, 10863037, 14770310
L-Threonine/Glycine Reversible Antiport | L-Glutamine [cytosol] + L-Threonine [extracellular space] <=> L-Glutamine [extracellular space] + L-Threonine [cytosol] | several | - | SLC7A10 and SLC3A2 | 10734121, 10863037, 14770310
Amino Acid-Polyamine-Organocation (Apc) Tcdb:2.A.3.8.1 | L-Glutamine [extracellular space] + L-Methionine [cytosol] <=> L-Glutamine [cytosol] + L-Methionine [extracellular space] | several | - | SLC7A5 | 14770309, 14770310
Amino Acid-Polyamine-Organocation (Apc) Tcdb:2.A.3.8.1 | L-Glutamine [extracellular space] + L-Tryptophan [cytosol] <=> L-Glutamine [cytosol] + L-Tryptophan [extracellular space] | several | - | SLC7A5 | 14770309, 14770310
Amino Acid-Polyamine-Organocation (Apc) Tcdb:2.A.3.8.1 | L-Glutamine [extracellular space] + L-Phenylalanine [cytosol] <=> L-Glutamine [cytosol] + L-Phenylalanine [extracellular space] | several | - | SLC7A5 | 14770309, 14770310
Amino Acid-Polyamine-Organocation (Apc) Tcdb:2.A.3.8.1 | L-Glutamine [extracellular space] + L-Tyrosine [cytosol] <=> L-Glutamine [cytosol] + L-Tyrosine [extracellular space] | several | - | SLC7A5 | 14770309, 14770310
Amino Acid-Polyamine-Organocation (Apc) Tcdb:2.A.3.8.1 | L-Glutamine [extracellular space] + L-Leucine [cytosol] <=> L-Glutamine [cytosol] + L-Leucine [extracellular space] | several | - | SLC7A5 | 14770309, 14770310
Amino Acid-Polyamine-Organocation (Apc) Tcdb:2.A.3.8.1 | L-Glutamine [extracellular space] + L-Proline [cytosol] <=> L-Glutamine [cytosol] + L-Proline [extracellular space] | several | - | SLC7A5 | 14770309, 14770310
Amino Acid-Polyamine-Organocation (Apc) Tcdb:2.A.3.8.1 | L-Glutamine [extracellular space] + L-Valine [cytosol] <=> L-Glutamine [cytosol] + L-Valine [extracellular space] | several | - | SLC7A5 | 14770309, 14770310
Amino Acid-Polyamine-Organocation (Apc) Tcdb:2.A.3.8.1 | L-Glutamine [extracellular space] + L-Homoserine [cytosol] <=> L-Glutamine [cytosol] + L-Homoserine [extracellular space] | several | - | SLC7A5 | 14770309, 14770310
Amino Acid-Polyamine-Organocation (Apc) Tcdb:2.A.3.8.1 | L-Glutamine [extracellular space] + L-Isoleucine [cytosol] <=> L-Glutamine [cytosol] + L-Isoleucine [extracellular space] | several | - | SLC7A5 | 14770309, 14770310
Amino Acid-Polyamine-Organocation (Apc) Tcdb:2.A.3.8.15 | L-Glutamine [cytosol] + L-Histidine [extracellular space] => L-Glutamine [extracellular space] + L-Histidine [cytosol] | several | - | SLC7A9 | 14770309, 14770310
Major Facilitator (Mfs) Tcdb:2.A.1.44.1 | L-Glutamine [extracellular space] <=> L-Glutamine [cytosol] | several | - | SLC43A1 | 10049700, 10574970, 11389679, 11557028, 11564694, 12824232, 12930836, 14574404, 16288981, 911815
Amino Acid-Polyamine-Organocation (Apc) Tcdb:2.A.3.8.15 | L-Glutamine [cytosol] + L-Citrulline [extracellular space] => L-Glutamine [extracellular space] + L-Citrulline [cytosol] | several | - | SLC7A9 | 14770309, 14770310
Y+Lat2 Utilized Transport | Sodium [extracellular space] + L-Citrulline [cytosol] + L-Valine [extracellular space] => Sodium [cytosol] + L-Valine [cytosol] + L-Citrulline [extracellular space] | several | - | SLC7A6 | 14770309, 14770310
Amino Acid-Polyamine-Organocation (Apc) Tcdb:2.A.3.8.15 | L-Serine [cytosol] + L-Citrulline [extracellular space] => L-Serine [extracellular space] + L-Citrulline [cytosol] | several | - | SLC7A9 | 14770309, 14770310
L-Serine via Sodium Symport | Sodium [extracellular space] + L-Serine [extracellular space] => Sodium [cytosol] + L-Serine [cytosol] | several | - | SLC38A1 or SLC6A14 or SLC38A2 or SLC38A4 or (SLC6A19 and CLTRN) or (SLC6A19 and ACE2) | 10747860, 10891391, 10930503, 11325958, 11342143, 11414754
L-Cystine/Glycine Exchanger (Cystine In) | L-Serine [cytosol] + L-Cystine [extracellular space] => L-Serine [extracellular space] + L-Cystine [cytosol] | several | - | SLC3A1 and SLC7A9 | 14770310
L-Serine/L-Threonine Na-Dependent Exchange (Ser-L In) | Sodium [extracellular space] + L-Serine [extracellular space] + L-Threonine [cytosol] => Sodium [cytosol] + L-Serine [cytosol] + L-Threonine [extracellular space] | several | - | SLC1A4 or SLC1A5 | 14530974
Amino Acid-Polyamine-Organocation (Apc) Tcdb:2.A.3.8.1 | L-Serine [extracellular space] + L-Methionine [cytosol] <=> L-Serine [cytosol] + L-Methionine [extracellular space] | several | - | SLC7A5 | 14770309, 14770310
Methionine/Leucine Exchange (Met In) | L-Leucine [cytosol] + L-Methionine [extracellular space] => L-Methionine [cytosol] + L-Leucine [extracellular space] | several | - | SLC3A2 and SLC7A5 | 14770310
Transport of L-Leucine via Sodium Symport | Sodium [extracellular space] + L-Leucine [extracellular space] => Sodium [cytosol] + L-Leucine [cytosol] | several | - | SLC38A1 or SLC7A3 or SLC3A2 or SLC7A2 or SLC7A1 or SLC6A14 or SLC38A4 or (SLC6A19 and CLTRN) or (SLC6A19 and ACE2) | 10391915, 10891391, 11325958, 11342143, 11414754, 11591158, 11891586, 12049641, 1348489, 1376926, 14770310, 7534987, 8954799
Transport of L-Leucine  via Diffusion | L-Leucine [extracellular space] <=> L-Leucine [cytosol] | several | - | SLC43A1 or SLC43A2 | 12930836, 14624363, 15659399
Amino Acid-Polyamine-Organocation (Apc) Tcdb:2.A.3.8.1 | Glycine [extracellular space] + L-Leucine [cytosol] <=> Glycine [cytosol] + L-Leucine [extracellular space] | several | - | SLC7A5 | 14770309, 14770310
Amino Acid-Polyamine-Organocation (Apc) Tcdb:2.A.3.8.1 | Glycine [extracellular space] + L-Methionine [cytosol] <=> Glycine [cytosol] + L-Methionine [extracellular space] | several | - | SLC7A5 | 14770309, 14770310
Amino Acid-Polyamine-Organocation (Apc) Tcdb:2.A.3.8.1 | Glycine [extracellular space] + L-Tryptophan [cytosol] <=> Glycine [cytosol] + L-Tryptophan [extracellular space] | several | - | SLC7A5 | 14770309, 14770310
Amino Acid-Polyamine-Organocation (Apc) Tcdb:2.A.3.8.1 | Glycine [extracellular space] + L-Phenylalanine [cytosol] <=> Glycine [cytosol] + L-Phenylalanine [extracellular space] | several | - | SLC7A5 | 14770309, 14770310
Amino Acid-Polyamine-Organocation (Apc) Tcdb:2.A.3.8.1 | Glycine [extracellular space] + L-Tyrosine [cytosol] <=> Glycine [cytosol] + L-Tyrosine [extracellular space] | several | - | SLC7A5 | 14770309, 14770310
Amino Acid-Polyamine-Organocation (Apc) Tcdb:2.A.3.8.1 | Glycine [extracellular space] + L-Proline [cytosol] <=> Glycine [cytosol] + L-Proline [extracellular space] | several | - | SLC7A5 | 14770309, 14770310
Amino Acid-Polyamine-Organocation (Apc) Tcdb:2.A.3.8.1 | Glycine [extracellular space] + L-Homoserine [cytosol] <=> Glycine [cytosol] + L-Homoserine [extracellular space] | several | - | SLC7A5 | 14770309, 14770310
Amino Acid-Polyamine-Organocation (Apc) Tcdb:2.A.3.8.1 | Glycine [extracellular space] + L-Isoleucine [cytosol] <=> Glycine [cytosol] + L-Isoleucine [extracellular space] | several | - | SLC7A5 | 14770309, 14770310
Amino Acid-Polyamine-Organocation (Apc) Tcdb:2.A.3.8.15 | Glycine [cytosol] + L-Lysine [extracellular space] => Glycine [extracellular space] + L-Lysine [cytosol] | several | - | SLC7A9 | 14770309, 14770310
Y+Lat2 Utilized Transport | Sodium [extracellular space] + Glycine [extracellular space] + L-Threonine [cytosol] => Sodium [cytosol] + Glycine [cytosol] + L-Threonine [extracellular space] | several | - | SLC7A6 | 14770309, 14770310
Hydrolysis of Glycylycine for Uptake | Water + Glycyl-Glycine <=> 2 Glycine | cytosol | - | CNDP1 or CNDP2 | 6993048, 4919261, 20178671, 12473676
Hydrolysis of Glycylproline | Water + L-Prolinylglycine <=> Glycine + L-Proline | cytosol | - | PEPD | 15552267
Hydrolysis of Glycylleucine | Water + Glycylleucine <=> Glycine + L-Leucine | cytosol | 3.4.11.2 | DPEP1 or CNDP2 | 4074331, 964683
Hydrolysis of Prolylglycine | Water + Glycylproline <=> Glycine + L-Proline | cytosol | 3.4.13.18 | PEPD | 14580160, 2317925, 18340504
Glycine Reversible Transport via Proton Symport | Proton [extracellular space] + Glycine [extracellular space] <=> Proton [cytosol] + Glycine [cytosol] | several | - | SLC36A2 or SLC36A1 | 11390972, 11959859
Amino Acid-Polyamine-Organocation (Apc) Tcdb:2.A.3.8.1 | L-Serine [extracellular space] + L-Proline [cytosol] <=> L-Serine [cytosol] + L-Proline [extracellular space] | several | - | SLC7A5 | 14770309, 14770310

Subsystem: Transport, extracellular